H_sapiens_RECON1 (ankueken/SCC): Transport, Extracellular (part 7 of 7)
Organism: an organism or community that the file does not name
1555 reactions and 378 genes.

1308. Sodium proton antiporter  HNA is 11_k1
   Enzyme_GPR_409_complex -> H+ [extracellular space] + Sodium [cytosol] + Enzyme_GPR_409
   Genes: 389015_AT1 or 6549_AT1 or 6548_AT1 or 6550_AT1 or 6553_AT1

1309. Sodium proton antiporter  HNA is 11_k2
   H+ [cytosol] + Sodium [extracellular space] + Enzyme_GPR_409 -> Enzyme_GPR_409_complex
   Genes: 389015_AT1 or 6549_AT1 or 6548_AT1 or 6550_AT1 or 6553_AT1

1310. Sodium proton antiporter  HNA is 11_k2
   Enzyme_GPR_409_complex -> H+ [cytosol] + Sodium [extracellular space] + Enzyme_GPR_409
   Genes: 389015_AT1 or 6549_AT1 or 6548_AT1 or 6550_AT1 or 6553_AT1

1311. Sodium/ammonium proton antiporter
   Sodium [cytosol] + Ammonium [extracellular space] + Enzyme_GPR_630 -> Enzyme_GPR_630_complex
   Genes: 6549_AT1 or 6548_AT1 or 6550_AT1

1312. NAt5_k1
   Enzyme_GPR_630_complex -> Sodium [cytosol] + Ammonium [extracellular space] + Enzyme_GPR_630
   Genes: 6549_AT1 or 6548_AT1 or 6550_AT1

1313. NAt5_k2
   Ammonium [cytosol] + Sodium [extracellular space] + Enzyme_GPR_630 -> Enzyme_GPR_630_complex
   Genes: 6549_AT1 or 6548_AT1 or 6550_AT1

1314. Sodium/ammonium proton antiporter
   Enzyme_GPR_630_complex -> Ammonium [cytosol] + Sodium [extracellular space] + Enzyme_GPR_630
   Genes: 6549_AT1 or 6548_AT1 or 6550_AT1

1315. Nicotinamide acid uptake_k1
   Nicotinamide [extracellular space] + Enzyme_GPR_1532 -> Enzyme_GPR_1532_complex
   Genes: Empty_grRule_749

1316. Nicotinamide acid uptake_k1
   Enzyme_GPR_1532_complex -> Nicotinamide [extracellular space] + Enzyme_GPR_1532
   Genes: Empty_grRule_749

1317. Nicotinamide acid uptake_k2
   Enzyme_GPR_1532_complex -> Nicotinamide [cytosol] + Enzyme_GPR_1532
   Genes: Empty_grRule_749

1318. Ammonia transport via proton antiport
   Ammonium [cytosol] + H+ [extracellular space] + Enzyme_GPR_576 -> Enzyme_GPR_576_complex
   Genes: 6005_AT1 or 57127_AT1

1319. NH4t3r_k1
   Enzyme_GPR_576_complex -> Ammonium [cytosol] + H+ [extracellular space] + Enzyme_GPR_576
   Genes: 6005_AT1 or 57127_AT1

1320. NH4t3r_k2
   H+ [cytosol] + Ammonium [extracellular space] + Enzyme_GPR_576 -> Enzyme_GPR_576_complex
   Genes: 6005_AT1 or 57127_AT1

1321. Ammonia transport via proton antiport
   Enzyme_GPR_576_complex -> H+ [cytosol] + Ammonium [extracellular space] + Enzyme_GPR_576
   Genes: 6005_AT1 or 57127_AT1

1322. NO transport (diffusion)
   Nitric oxide [extracellular space] + Enzyme_GPR_1542 -> Enzyme_GPR_1542_complex
   Genes: Empty_grRule_758

1323. NOt_k1
   Enzyme_GPR_1542_complex -> Nitric oxide [extracellular space] + Enzyme_GPR_1542
   Genes: Empty_grRule_758

1324. NOt_k2
   Nitric oxide [cytosol] + Enzyme_GPR_1542 -> Enzyme_GPR_1542_complex
   Genes: Empty_grRule_758

1325. NO transport (diffusion)
   Enzyme_GPR_1542_complex -> Nitric oxide [cytosol] + Enzyme_GPR_1542
   Genes: Empty_grRule_758

1326. Xenobiotic transport
   Npthl c [extracellular space] + Enzyme_GPR_1543 -> Enzyme_GPR_1543_complex
   Genes: Empty_grRule_759

1327. NPTHLte_k1
   Enzyme_GPR_1543_complex -> Npthl c [extracellular space] + Enzyme_GPR_1543
   Genes: Empty_grRule_759

1328. NPTHLte_k2
   Npthl c [cytosol] + Enzyme_GPR_1543 -> Enzyme_GPR_1543_complex
   Genes: Empty_grRule_759

1329. Xenobiotic transport
   Enzyme_GPR_1543_complex -> Npthl c [cytosol] + Enzyme_GPR_1543
   Genes: Empty_grRule_759

1330. Norepinephrine sulfate transport (diffusion)
   Nrpphrsf c [cytosol] + Enzyme_GPR_1545 -> Enzyme_GPR_1545_complex
   Genes: Empty_grRule_760

1331. NRPPHRSFt_k1
   Enzyme_GPR_1545_complex -> Nrpphrsf c [cytosol] + Enzyme_GPR_1545
   Genes: Empty_grRule_760

1332. Norepinephrine sulfate transport (diffusion)
   Enzyme_GPR_1545_complex -> Nrpphrsf c [extracellular space] + Enzyme_GPR_1545
   Genes: Empty_grRule_760

1333. Superoxide anion transport via diffusion (extracellular)
   Superoxide anion [cytosol] + Enzyme_GPR_1548 -> Enzyme_GPR_1548_complex
   Genes: Empty_grRule_763

1334. O2St_k1
   Enzyme_GPR_1548_complex -> Superoxide anion [cytosol] + Enzyme_GPR_1548
   Genes: Empty_grRule_763

1335. O2St_k2
   Superoxide anion [extracellular space] + Enzyme_GPR_1548 -> Enzyme_GPR_1548_complex
   Genes: Empty_grRule_763

1336. Superoxide anion transport via diffusion (extracellular)
   Enzyme_GPR_1548_complex -> Superoxide anion [extracellular space] + Enzyme_GPR_1548
   Genes: Empty_grRule_763

1337. O2 transport  diffusion_k1
   O2 [extracellular space] + Enzyme_GPR_1552 -> Enzyme_GPR_1552_complex
   Genes: Empty_grRule_767

1338. O2 transport  diffusion_k1
   Enzyme_GPR_1552_complex -> O2 [extracellular space] + Enzyme_GPR_1552
   Genes: Empty_grRule_767

1339. O2 transport  diffusion_k2
   O2 [cytosol] + Enzyme_GPR_1552 -> Enzyme_GPR_1552_complex
   Genes: Empty_grRule_767

1340. O2 transport  diffusion_k2
   Enzyme_GPR_1552_complex -> O2 [cytosol] + Enzyme_GPR_1552
   Genes: Empty_grRule_767

1341. Octanoate transport via diffusion
   Octanoate (n-C8:0) [extracellular space] + Enzyme_GPR_1563 -> Enzyme_GPR_1563_complex
   Genes: Empty_grRule_777

1342. OCTAt_k1
   Enzyme_GPR_1563_complex -> Octanoate (n-C8:0) [extracellular space] + Enzyme_GPR_1563
   Genes: Empty_grRule_777

1343. OCTAt_k2
   Octanoate (n-C8:0) [cytosol] + Enzyme_GPR_1563 -> Enzyme_GPR_1563_complex
   Genes: Empty_grRule_777

1344. Octanoate transport via diffusion
   Enzyme_GPR_1563_complex -> Octanoate (n-C8:0) [cytosol] + Enzyme_GPR_1563
   Genes: Empty_grRule_777

1345. Xenobiotic transport
   Omeprazole c [extracellular space] + Enzyme_GPR_1565 -> Enzyme_GPR_1565_complex
   Genes: Empty_grRule_779

1346. OMEPRAZOLEte_k1
   Enzyme_GPR_1565_complex -> Omeprazole c [extracellular space] + Enzyme_GPR_1565
   Genes: Empty_grRule_779

1347. OMEPRAZOLEte_k2
   Omeprazole c [cytosol] + Enzyme_GPR_1565 -> Enzyme_GPR_1565_complex
   Genes: Empty_grRule_779

1348. Xenobiotic transport
   Enzyme_GPR_1565_complex -> Omeprazole c [cytosol] + Enzyme_GPR_1565
   Genes: Empty_grRule_779

1349. Xenobiotic transport
   Onpthl c [extracellular space] + Enzyme_GPR_1567 -> Enzyme_GPR_1567_complex
   Genes: Empty_grRule_780

1350. ONPTHLte_k1
   Enzyme_GPR_1567_complex -> Onpthl c [extracellular space] + Enzyme_GPR_1567
   Genes: Empty_grRule_780

1351. ONPTHLte_k2
   Onpthl c [cytosol] + Enzyme_GPR_1567 -> Enzyme_GPR_1567_complex
   Genes: Empty_grRule_780

1352. Xenobiotic transport
   Enzyme_GPR_1567_complex -> Onpthl c [cytosol] + Enzyme_GPR_1567
   Genes: Empty_grRule_780

1353. Ornithine transport via diffusion
   Ornithine [extracellular space] + Enzyme_GPR_626 -> Enzyme_GPR_626_complex
   Genes: 6541_AT1 or 84889_AT1 or 6542_AT1

1354. ORNt_k1
   Enzyme_GPR_626_complex -> Ornithine [extracellular space] + Enzyme_GPR_626
   Genes: 6541_AT1 or 84889_AT1 or 6542_AT1

1355. Ornithine transport via diffusion
   Enzyme_GPR_626_complex -> Ornithine [cytosol] + Enzyme_GPR_626
   Genes: 6541_AT1 or 84889_AT1 or 6542_AT1

1356. Phosphatidylcholine transporter
   H2O [cytosol] + ATP [cytosol] + Pchol hs c [cytosol] + Enzyme_GPR_510 -> Enzyme_GPR_510_complex
   Genes: 5244_AT1 or 5244_AT3 or 5244_AT2

1357. PCt_k1
   Enzyme_GPR_510_complex -> H2O [cytosol] + ATP [cytosol] + Pchol hs c [cytosol] + Enzyme_GPR_510
   Genes: 5244_AT1 or 5244_AT3 or 5244_AT2

1358. PCt_k2
   Phosphate [cytosol] + H+ [cytosol] + ADP [cytosol] + Pchol hs c [extracellular space] + Enzyme_GPR_510 -> Enzyme_GPR_510_complex
   Genes: 5244_AT1 or 5244_AT3 or 5244_AT2

1359. Phosphatidylcholine transporter
   Enzyme_GPR_510_complex -> Phosphate [cytosol] + H+ [cytosol] + ADP [cytosol] + Pchol hs c [extracellular space] + Enzyme_GPR_510
   Genes: 5244_AT1 or 5244_AT3 or 5244_AT2

1360. Phosphatidylethanolamine flippase
   H2O [cytosol] + ATP [cytosol] + Pe hs c [extracellular space] + Enzyme_GPR_556 -> Enzyme_GPR_556_complex
   Genes: 57194_AT1 or 10396_AT1

1361. PEFLIP_k1
   Enzyme_GPR_556_complex -> H2O [cytosol] + ATP [cytosol] + Pe hs c [extracellular space] + Enzyme_GPR_556
   Genes: 57194_AT1 or 10396_AT1

1362. Phosphatidylethanolamine flippase
   Enzyme_GPR_556_complex -> Phosphate [cytosol] + H+ [cytosol] + ADP [cytosol] + Pe hs c [cytosol] + Enzyme_GPR_556
   Genes: 57194_AT1 or 10396_AT1

1363. Xenobiotic transport
   Perillyl c [extracellular space] + Enzyme_GPR_1585 -> Enzyme_GPR_1585_complex
   Genes: Empty_grRule_797

1364. PERILLYLte_k1
   Enzyme_GPR_1585_complex -> Perillyl c [extracellular space] + Enzyme_GPR_1585
   Genes: Empty_grRule_797

1365. PERILLYLte_k2
   Perillyl c [cytosol] + Enzyme_GPR_1585 -> Enzyme_GPR_1585_complex
   Genes: Empty_grRule_797

1366. Xenobiotic transport
   Enzyme_GPR_1585_complex -> Perillyl c [cytosol] + Enzyme_GPR_1585
   Genes: Empty_grRule_797

1367. PHEACGLN extracellular transport via diffusion
   Pheacgln c [cytosol] + Enzyme_GPR_1592 -> Enzyme_GPR_1592_complex
   Genes: Empty_grRule_802

1368. PHEACGLNt_k1
   Enzyme_GPR_1592_complex -> Pheacgln c [cytosol] + Enzyme_GPR_1592
   Genes: Empty_grRule_802

1369. PHEACGLNt_k2
   Pheacgln c [extracellular space] + Enzyme_GPR_1592 -> Enzyme_GPR_1592_complex
   Genes: Empty_grRule_802

1370. PHEACGLN extracellular transport via diffusion
   Enzyme_GPR_1592_complex -> Pheacgln c [extracellular space] + Enzyme_GPR_1592
   Genes: Empty_grRule_802

1371. Phosphate transport in/out via three Na+ symporter_k1
   3 Sodium [extracellular space] + Phosphate [extracellular space] + Enzyme_GPR_642 -> Enzyme_GPR_642_complex
   Genes: 6569_AT1 or 10568_AT1

1372. Phosphate transport in/out via three Na+ symporter_k1
   Enzyme_GPR_642_complex -> 3 Sodium [extracellular space] + Phosphate [extracellular space] + Enzyme_GPR_642
   Genes: 6569_AT1 or 10568_AT1

1373. Phosphate transport in/out via three Na+ symporter_k2
   Phosphate [cytosol] + 3 Sodium [cytosol] + Enzyme_GPR_642 -> Enzyme_GPR_642_complex
   Genes: 6569_AT1 or 10568_AT1

1374. Phosphate transport in/out via three Na+ symporter_k2
   Enzyme_GPR_642_complex -> Phosphate [cytosol] + 3 Sodium [cytosol] + Enzyme_GPR_642
   Genes: 6569_AT1 or 10568_AT1

1375. Phosphate transport in/out via three Na+ symporter_k1
   3 Sodium [extracellular space] + Phosphate [extracellular space] + Enzyme_GPR_40 -> Enzyme_GPR_40_complex
   Genes: 10050_AT1 or 10786_AT1 or 10246_AT1 or 6568_AT1

1376. Phosphate transport in/out via three Na+ symporter_k1
   Enzyme_GPR_40_complex -> 3 Sodium [extracellular space] + Phosphate [extracellular space] + Enzyme_GPR_40
   Genes: 10050_AT1 or 10786_AT1 or 10246_AT1 or 6568_AT1

1377. Phosphate transport in/out via three Na+ symporter_k2
   Enzyme_GPR_40_complex -> Phosphate [cytosol] + 3 Sodium [cytosol] + Enzyme_GPR_40
   Genes: 10050_AT1 or 10786_AT1 or 10246_AT1 or 6568_AT1

1378. Phosphate transport in/out via Na+ symporter
   1.5 Sodium [extracellular space] + Phosphate [extracellular space] + Enzyme_GPR_646 -> Enzyme_GPR_646_complex
   Genes: 6574_AT1 or 6575_AT1

1379. PIt8_k1
   Enzyme_GPR_646_complex -> 1.5 Sodium [extracellular space] + Phosphate [extracellular space] + Enzyme_GPR_646
   Genes: 6574_AT1 or 6575_AT1

1380. PIt8_k2
   Phosphate [cytosol] + 1.5 Sodium [cytosol] + Enzyme_GPR_646 -> Enzyme_GPR_646_complex
   Genes: 6574_AT1 or 6575_AT1

1381. Phosphate transport in/out via Na+ symporter
   Enzyme_GPR_646_complex -> Phosphate [cytosol] + 1.5 Sodium [cytosol] + Enzyme_GPR_646
   Genes: 6574_AT1 or 6575_AT1

1382. Phosphate transport in/out via two Na+ symporter
   2 Sodium [extracellular space] + Phosphate [extracellular space] + Enzyme_GPR_144 -> Enzyme_GPR_144_complex
   Genes: 142680_AT1

1383. PIt9_k1
   Enzyme_GPR_144_complex -> 2 Sodium [extracellular space] + Phosphate [extracellular space] + Enzyme_GPR_144
   Genes: 142680_AT1

1384. PIt9_k2
   Phosphate [cytosol] + 2 Sodium [cytosol] + Enzyme_GPR_144 -> Enzyme_GPR_144_complex
   Genes: 142680_AT1

1385. Phosphate transport in/out via two Na+ symporter
   Enzyme_GPR_144_complex -> Phosphate [cytosol] + 2 Sodium [cytosol] + Enzyme_GPR_144
   Genes: 142680_AT1

1386. Propionate transport, diffusion
   Propionate (n-C3:0) [extracellular space] + Enzyme_GPR_1617 -> Enzyme_GPR_1617_complex
   Genes: Empty_grRule_825

1387. PPAtr_k1
   Enzyme_GPR_1617_complex -> Propionate (n-C3:0) [extracellular space] + Enzyme_GPR_1617
   Genes: Empty_grRule_825

1388. Propionate transport, diffusion
   Enzyme_GPR_1617_complex -> Propionate (n-C3:0) [cytosol] + Enzyme_GPR_1617
   Genes: Empty_grRule_825

1389. Phosphatidylserine flippase
   H2O [cytosol] + ATP [cytosol] + Ps hs c [extracellular space] + Enzyme_GPR_55 -> Enzyme_GPR_55_complex
   Genes: 10396_AT1 or 57194_AT1

1390. PSFLIP_k1
   Enzyme_GPR_55_complex -> H2O [cytosol] + ATP [cytosol] + Ps hs c [extracellular space] + Enzyme_GPR_55
   Genes: 10396_AT1 or 57194_AT1

1391. Phosphatidylserine flippase
   Enzyme_GPR_55_complex -> Phosphate [cytosol] + H+ [cytosol] + ADP [cytosol] + Ps hs c [cytosol] + Enzyme_GPR_55
   Genes: 10396_AT1 or 57194_AT1

1392. Fatty acid transport via diffusion
   Ptdca c [extracellular space] + Enzyme_GPR_1627 -> Enzyme_GPR_1627_complex
   Genes: Empty_grRule_834

1393. PTDCAt_k1
   Enzyme_GPR_1627_complex -> Ptdca c [extracellular space] + Enzyme_GPR_1627
   Genes: Empty_grRule_834

1394. PTDCAt_k2
   Ptdca c [cytosol] + Enzyme_GPR_1627 -> Enzyme_GPR_1627_complex
   Genes: Empty_grRule_834

1395. Fatty acid transport via diffusion
   Enzyme_GPR_1627_complex -> Ptdca c [cytosol] + Enzyme_GPR_1627
   Genes: Empty_grRule_834

1396. Pyridoxamine transport via diffusion
   Pyridoxamine [extracellular space] + Enzyme_GPR_1629 -> Enzyme_GPR_1629_complex
   Genes: Empty_grRule_836

1397. PYDAMtr_k1
   Enzyme_GPR_1629_complex -> Pyridoxamine [extracellular space] + Enzyme_GPR_1629
   Genes: Empty_grRule_836

1398. PYDAMtr_k2
   Pyridoxamine [cytosol] + Enzyme_GPR_1629 -> Enzyme_GPR_1629_complex
   Genes: Empty_grRule_836

1399. Pyridoxamine transport via diffusion
   Enzyme_GPR_1629_complex -> Pyridoxamine [cytosol] + Enzyme_GPR_1629
   Genes: Empty_grRule_836

1400. Pyridoxine transport via diffusion
   Pyridoxine [extracellular space] + Enzyme_GPR_1630 -> Enzyme_GPR_1630_complex
   Genes: Empty_grRule_837

1401. PYDXNtr_k1
   Enzyme_GPR_1630_complex -> Pyridoxine [extracellular space] + Enzyme_GPR_1630
   Genes: Empty_grRule_837

1402. PYDXNtr_k2
   Pyridoxine [cytosol] + Enzyme_GPR_1630 -> Enzyme_GPR_1630_complex
   Genes: Empty_grRule_837

1403. Pyridoxine transport via diffusion
   Enzyme_GPR_1630_complex -> Pyridoxine [cytosol] + Enzyme_GPR_1630
   Genes: Empty_grRule_837

1404. Pyridoxal transport via diffusion
   Pyridoxal [extracellular space] + Enzyme_GPR_1631 -> Enzyme_GPR_1631_complex
   Genes: Empty_grRule_838

1405. PYDXtr_k1
   Enzyme_GPR_1631_complex -> Pyridoxal [extracellular space] + Enzyme_GPR_1631
   Genes: Empty_grRule_838

1406. PYDXtr_k2
   Pyridoxal [cytosol] + Enzyme_GPR_1631 -> Enzyme_GPR_1631_complex
   Genes: Empty_grRule_838

1407. Pyridoxal transport via diffusion
   Enzyme_GPR_1631_complex -> Pyridoxal [cytosol] + Enzyme_GPR_1631
   Genes: Empty_grRule_838

1408. Fatty acid retinol efflux
   Retfa c [cytosol] + Enzyme_GPR_1645 -> Enzyme_GPR_1645_complex
   Genes: Empty_grRule_850

1409. RETFAt_k1
   Enzyme_GPR_1645_complex -> Retfa c [cytosol] + Enzyme_GPR_1645
   Genes: Empty_grRule_850

1410. Fatty acid retinol efflux
   Enzyme_GPR_1645_complex -> Retfa c [extracellular space] + Enzyme_GPR_1645
   Genes: Empty_grRule_850

1411. Fatty acid retinol efflux (9-cis)
   9 cis retfa c [cytosol] + Enzyme_GPR_1646 -> Enzyme_GPR_1646_complex
   Genes: Empty_grRule_851

1412. RETFAt1_k1
   Enzyme_GPR_1646_complex -> 9 cis retfa c [cytosol] + Enzyme_GPR_1646
   Genes: Empty_grRule_851

1413. Fatty acid retinol efflux (9-cis)
   Enzyme_GPR_1646_complex -> 9 cis retfa c [extracellular space] + Enzyme_GPR_1646
   Genes: Empty_grRule_851

1414. Fatty acid retinol efflux (11-cis)
   11 cis retfa c [cytosol] + Enzyme_GPR_1647 -> Enzyme_GPR_1647_complex
   Genes: Empty_grRule_852

1415. RETFAt2_k1
   Enzyme_GPR_1647_complex -> 11 cis retfa c [cytosol] + Enzyme_GPR_1647
   Genes: Empty_grRule_852

1416. Fatty acid retinol efflux (11-cis)
   Enzyme_GPR_1647_complex -> 11 cis retfa c [extracellular space] + Enzyme_GPR_1647
   Genes: Empty_grRule_852

1417. Retinoyl glucuronide efflux
   Retnglc c [cytosol] + Enzyme_GPR_1657 -> Enzyme_GPR_1657_complex
   Genes: Empty_grRule_861

1418. RETNGLCt_k1
   Enzyme_GPR_1657_complex -> Retnglc c [cytosol] + Enzyme_GPR_1657
   Genes: Empty_grRule_861

1419. Retinoyl glucuronide efflux
   Enzyme_GPR_1657_complex -> Retnglc c [extracellular space] + Enzyme_GPR_1657
   Genes: Empty_grRule_861

1420. Retinoic acid transport
   Retn c [cytosol] + Enzyme_GPR_1661 -> Enzyme_GPR_1661_complex
   Genes: Empty_grRule_865

1421. RETNt_k1
   Enzyme_GPR_1661_complex -> Retn c [cytosol] + Enzyme_GPR_1661
   Genes: Empty_grRule_865

1422. RETNt_k2
   Retn c [extracellular space] + Enzyme_GPR_1661 -> Enzyme_GPR_1661_complex
   Genes: Empty_grRule_865

1423. Retinoic acid transport
   Enzyme_GPR_1661_complex -> Retn c [extracellular space] + Enzyme_GPR_1661
   Genes: Empty_grRule_865

1424. Retinol transport via faciliated diffusion
   Retinol c [extracellular space] + Enzyme_GPR_1664 -> Enzyme_GPR_1664_complex
   Genes: Empty_grRule_868

1425. RETt_k1
   Enzyme_GPR_1664_complex -> Retinol c [extracellular space] + Enzyme_GPR_1664
   Genes: Empty_grRule_868

1426. Retinol transport via faciliated diffusion
   Enzyme_GPR_1664_complex -> Retinol c [cytosol] + Enzyme_GPR_1664
   Genes: Empty_grRule_868

1427. D-ribose transport via diffusion
   D-Ribose [extracellular space] + Enzyme_GPR_1665 -> Enzyme_GPR_1665_complex
   Genes: Empty_grRule_869

1428. RIBt_k1
   Enzyme_GPR_1665_complex -> D-Ribose [extracellular space] + Enzyme_GPR_1665
   Genes: Empty_grRule_869

1429. RIBt_k2
   D-Ribose [cytosol] + Enzyme_GPR_1665 -> Enzyme_GPR_1665_complex
   Genes: Empty_grRule_869

1430. D-ribose transport via diffusion
   Enzyme_GPR_1665_complex -> D-Ribose [cytosol] + Enzyme_GPR_1665
   Genes: Empty_grRule_869

1431. Ribose transport in via proton symporter_k1
   H+ [extracellular space] + D-Ribose [extracellular space] + Enzyme_GPR_1667 -> Enzyme_GPR_1667_complex
   Genes: Empty_grRule_870

1432. Ribose transport in via proton symporter_k1
   Enzyme_GPR_1667_complex -> H+ [extracellular space] + D-Ribose [extracellular space] + Enzyme_GPR_1667
   Genes: Empty_grRule_870

1433. Ribose transport in via proton symporter_k2
   Enzyme_GPR_1667_complex -> H+ [cytosol] + D-Ribose [cytosol] + Enzyme_GPR_1667
   Genes: Empty_grRule_870

1434. Sarcosine transport (extracellular to cytosol)
   Sarcosine [extracellular space] + Enzyme_GPR_1679 -> Enzyme_GPR_1679_complex
   Genes: Empty_grRule_881

1435. SARCStex_k1
   Enzyme_GPR_1679_complex -> Sarcosine [extracellular space] + Enzyme_GPR_1679
   Genes: Empty_grRule_881

1436. Sarcosine transport (extracellular to cytosol)
   Enzyme_GPR_1679_complex -> Sarcosine [cytosol] + Enzyme_GPR_1679
   Genes: Empty_grRule_881

1437. Xenobiotic transport
   Whhdca c [extracellular space] + Enzyme_GPR_1681 -> Enzyme_GPR_1681_complex
   Genes: Empty_grRule_883

1438. WHHDCAte_k1
   Enzyme_GPR_1681_complex -> Whhdca c [extracellular space] + Enzyme_GPR_1681
   Genes: Empty_grRule_883

1439. WHHDCAte_k2
   Whhdca c [cytosol] + Enzyme_GPR_1681 -> Enzyme_GPR_1681_complex
   Genes: Empty_grRule_883

1440. Xenobiotic transport
   Enzyme_GPR_1681_complex -> Whhdca c [cytosol] + Enzyme_GPR_1681
   Genes: Empty_grRule_883

1441. SPC HSt_k1
   Spc hs c [cytosol] + Enzyme_GPR_1685 -> Enzyme_GPR_1685_complex
   Genes: Empty_grRule_887

1442. SPC HSt_k1
   Enzyme_GPR_1685_complex -> Spc hs c [cytosol] + Enzyme_GPR_1685
   Genes: Empty_grRule_887

1443. SPC HSt_k2
   Spc hs c [extracellular space] + Enzyme_GPR_1685 -> Enzyme_GPR_1685_complex
   Genes: Empty_grRule_887

1444. SPC HSt_k2
   Enzyme_GPR_1685_complex -> Spc hs c [extracellular space] + Enzyme_GPR_1685
   Genes: Empty_grRule_887

1445. Sph1p transport
   Sphinganine 1 phosphate C18H39NO5P [cytosol] + Enzyme_GPR_1686 -> Enzyme_GPR_1686_complex
   Genes: Empty_grRule_888

1446. SPH1Pte_k1
   Enzyme_GPR_1686_complex -> Sphinganine 1 phosphate C18H39NO5P [cytosol] + Enzyme_GPR_1686
   Genes: Empty_grRule_888

1447. SPH1Pte_k2
   Sphinganine 1 phosphate C18H39NO5P [extracellular space] + Enzyme_GPR_1686 -> Enzyme_GPR_1686_complex
   Genes: Empty_grRule_888

1448. Sph1p transport
   Enzyme_GPR_1686_complex -> Sphinganine 1 phosphate C18H39NO5P [extracellular space] + Enzyme_GPR_1686
   Genes: Empty_grRule_888

1449. Sphingosine-1-phosphate transport
   Sphs1p c [cytosol] + Enzyme_GPR_1694 -> Enzyme_GPR_1694_complex
   Genes: Empty_grRule_895

1450. SPHS1Pte_k1
   Enzyme_GPR_1694_complex -> Sphs1p c [cytosol] + Enzyme_GPR_1694
   Genes: Empty_grRule_895

1451. SPHS1Pte_k2
   Sphs1p c [extracellular space] + Enzyme_GPR_1694 -> Enzyme_GPR_1694_complex
   Genes: Empty_grRule_895

1452. Sphingosine-1-phosphate transport
   Enzyme_GPR_1694_complex -> Sphs1p c [extracellular space] + Enzyme_GPR_1694
   Genes: Empty_grRule_895

1453. Fatty acid transport via diffusion
   Strdnc c [extracellular space] + Enzyme_GPR_1698 -> Enzyme_GPR_1698_complex
   Genes: Empty_grRule_899

1454. STRDNCt_k1
   Enzyme_GPR_1698_complex -> Strdnc c [extracellular space] + Enzyme_GPR_1698
   Genes: Empty_grRule_899

1455. STRDNCt_k2
   Strdnc c [cytosol] + Enzyme_GPR_1698 -> Enzyme_GPR_1698_complex
   Genes: Empty_grRule_899

1456. Fatty acid transport via diffusion
   Enzyme_GPR_1698_complex -> Strdnc c [cytosol] + Enzyme_GPR_1698
   Genes: Empty_grRule_899

1457. TAGAT  Dt_k1
   Tagat D c [extracellular space] + Enzyme_GPR_1701 -> Enzyme_GPR_1701_complex
   Genes: Empty_grRule_900

1458. TAGAT  Dt_k1
   Enzyme_GPR_1701_complex -> Tagat D c [extracellular space] + Enzyme_GPR_1701
   Genes: Empty_grRule_900

1459. TAGAT  Dt_k2
   Enzyme_GPR_1701_complex -> Tagat D c [cytosol] + Enzyme_GPR_1701
   Genes: Empty_grRule_900

1460. TAURt4 LPAREN 2 RPAREN r_k1
   2 Sodium [extracellular space] + Taurine [extracellular space] + Enzyme_GPR_621 -> Enzyme_GPR_621_complex
   Genes: 6533_AT1

1461. TAURt4 LPAREN 2 RPAREN r_k1
   Enzyme_GPR_621_complex -> 2 Sodium [extracellular space] + Taurine [extracellular space] + Enzyme_GPR_621
   Genes: 6533_AT1

1462. TAURt4 LPAREN 2 RPAREN r_k2
   2 Sodium [cytosol] + Taurine [cytosol] + Enzyme_GPR_621 -> Enzyme_GPR_621_complex
   Genes: 6533_AT1

1463. TAURt4 LPAREN 2 RPAREN r_k2
   Enzyme_GPR_621_complex -> 2 Sodium [cytosol] + Taurine [cytosol] + Enzyme_GPR_621
   Genes: 6533_AT1

1464. Xenobiotic transport
   Taxol c [extracellular space] + Enzyme_GPR_1702 -> Enzyme_GPR_1702_complex
   Genes: Empty_grRule_901

1465. TAXOLte_k1
   Enzyme_GPR_1702_complex -> Taxol c [extracellular space] + Enzyme_GPR_1702
   Genes: Empty_grRule_901

1466. TAXOLte_k2
   Taxol c [cytosol] + Enzyme_GPR_1702 -> Enzyme_GPR_1702_complex
   Genes: Empty_grRule_901

1467. Xenobiotic transport
   Enzyme_GPR_1702_complex -> Taxol c [cytosol] + Enzyme_GPR_1702
   Genes: Empty_grRule_901

1468. Thiocyanate transport via diffusion (cytosol to extracellular)
   Thiocyanate [cytosol] + Enzyme_GPR_1705 -> Enzyme_GPR_1705_complex
   Genes: Empty_grRule_904

1469. TCYNTt_k1
   Enzyme_GPR_1705_complex -> Thiocyanate [cytosol] + Enzyme_GPR_1705
   Genes: Empty_grRule_904

1470. Thiocyanate transport via diffusion (cytosol to extracellular)
   Enzyme_GPR_1705_complex -> Thiocyanate [extracellular space] + Enzyme_GPR_1705
   Genes: Empty_grRule_904

1471. Bile acid intracellular transport
   Tdchola c [extracellular space] + Enzyme_GPR_1707 -> Enzyme_GPR_1707_complex
   Genes: Empty_grRule_906

1472. TDCHOLAte_k1
   Enzyme_GPR_1707_complex -> Tdchola c [extracellular space] + Enzyme_GPR_1707
   Genes: Empty_grRule_906

1473. TDCHOLAte_k2
   Tdchola c [cytosol] + Enzyme_GPR_1707 -> Enzyme_GPR_1707_complex
   Genes: Empty_grRule_906

1474. Bile acid intracellular transport
   Enzyme_GPR_1707_complex -> Tdchola c [cytosol] + Enzyme_GPR_1707
   Genes: Empty_grRule_906

1475. Fatty acid transport via diffusion
   Tethex3 c [extracellular space] + Enzyme_GPR_1712 -> Enzyme_GPR_1712_complex
   Genes: Empty_grRule_910

1476. TETHEX3t_k1
   Enzyme_GPR_1712_complex -> Tethex3 c [extracellular space] + Enzyme_GPR_1712
   Genes: Empty_grRule_910

1477. TETHEX3t_k2
   Tethex3 c [cytosol] + Enzyme_GPR_1712 -> Enzyme_GPR_1712_complex
   Genes: Empty_grRule_910

1478. Fatty acid transport via diffusion
   Enzyme_GPR_1712_complex -> Tethex3 c [cytosol] + Enzyme_GPR_1712
   Genes: Empty_grRule_910

1479. Fatty acid transport via diffusion
   Tetpent3 c [extracellular space] + Enzyme_GPR_1714 -> Enzyme_GPR_1714_complex
   Genes: Empty_grRule_912

1480. TETPENT3t_k1
   Enzyme_GPR_1714_complex -> Tetpent3 c [extracellular space] + Enzyme_GPR_1714
   Genes: Empty_grRule_912

1481. TETPENT3t_k2
   Tetpent3 c [cytosol] + Enzyme_GPR_1714 -> Enzyme_GPR_1714_complex
   Genes: Empty_grRule_912

1482. Fatty acid transport via diffusion
   Enzyme_GPR_1714_complex -> Tetpent3 c [cytosol] + Enzyme_GPR_1714
   Genes: Empty_grRule_912

1483. Fatty acid transport via diffusion
   Tetpent6 c [extracellular space] + Enzyme_GPR_1716 -> Enzyme_GPR_1716_complex
   Genes: Empty_grRule_914

1484. TETPENT6t_k1
   Enzyme_GPR_1716_complex -> Tetpent6 c [extracellular space] + Enzyme_GPR_1716
   Genes: Empty_grRule_914

1485. TETPENT6t_k2
   Tetpent6 c [cytosol] + Enzyme_GPR_1716 -> Enzyme_GPR_1716_complex
   Genes: Empty_grRule_914

1486. Fatty acid transport via diffusion
   Enzyme_GPR_1716_complex -> Tetpent6 c [cytosol] + Enzyme_GPR_1716
   Genes: Empty_grRule_914

1487. Fatty acid transport via diffusion
   Tettet6 c [extracellular space] + Enzyme_GPR_1718 -> Enzyme_GPR_1718_complex
   Genes: Empty_grRule_916

1488. TETTET6t_k1
   Enzyme_GPR_1718_complex -> Tettet6 c [extracellular space] + Enzyme_GPR_1718
   Genes: Empty_grRule_916

1489. TETTET6t_k2
   Tettet6 c [cytosol] + Enzyme_GPR_1718 -> Enzyme_GPR_1718_complex
   Genes: Empty_grRule_916

1490. Fatty acid transport via diffusion
   Enzyme_GPR_1718_complex -> Tettet6 c [cytosol] + Enzyme_GPR_1718
   Genes: Empty_grRule_916

1491. Thiamine transport in via proton  antiport
   H+ [cytosol] + Thiamin [extracellular space] + Enzyme_GPR_731 -> Enzyme_GPR_731_complex
   Genes: 80704_AT1 or 10560_AT1

1492. THMt3_k1
   Enzyme_GPR_731_complex -> H+ [cytosol] + Thiamin [extracellular space] + Enzyme_GPR_731
   Genes: 80704_AT1 or 10560_AT1

1493. THMt3_k2
   H+ [extracellular space] + Thiamin [cytosol] + Enzyme_GPR_731 -> Enzyme_GPR_731_complex
   Genes: 80704_AT1 or 10560_AT1

1494. Thiamine transport in via proton  antiport
   Enzyme_GPR_731_complex -> H+ [extracellular space] + Thiamin [cytosol] + Enzyme_GPR_731
   Genes: 80704_AT1 or 10560_AT1

1495. Fatty acid transport via diffusion
   Tmndnc c [extracellular space] + Enzyme_GPR_1727 -> Enzyme_GPR_1727_complex
   Genes: Empty_grRule_924

1496. TMNDNCt_k1
   Enzyme_GPR_1727_complex -> Tmndnc c [extracellular space] + Enzyme_GPR_1727
   Genes: Empty_grRule_924

1497. TMNDNCt_k2
   Tmndnc c [cytosol] + Enzyme_GPR_1727 -> Enzyme_GPR_1727_complex
   Genes: Empty_grRule_924

1498. Fatty acid transport via diffusion
   Enzyme_GPR_1727_complex -> Tmndnc c [cytosol] + Enzyme_GPR_1727
   Genes: Empty_grRule_924

1499. Xenobiotic transport
   Tolbutamide c [extracellular space] + Enzyme_GPR_1728 -> Enzyme_GPR_1728_complex
   Genes: Empty_grRule_925

1500. TOLBUTAMIDEte_k1
   Enzyme_GPR_1728_complex -> Tolbutamide c [extracellular space] + Enzyme_GPR_1728
   Genes: Empty_grRule_925

1501. TOLBUTAMIDEte_k2
   Tolbutamide c [cytosol] + Enzyme_GPR_1728 -> Enzyme_GPR_1728_complex
   Genes: Empty_grRule_925

1502. Xenobiotic transport
   Enzyme_GPR_1728_complex -> Tolbutamide c [cytosol] + Enzyme_GPR_1728
   Genes: Empty_grRule_925

1503. Triiodothyronine sulfate transport (diffusion)
   Triodthysuf c [cytosol] + Enzyme_GPR_1729 -> Enzyme_GPR_1729_complex
   Genes: Empty_grRule_926

1504. TRIODTHYSUFt_k1
   Enzyme_GPR_1729_complex -> Triodthysuf c [cytosol] + Enzyme_GPR_1729
   Genes: Empty_grRule_926

1505. Triiodothyronine sulfate transport (diffusion)
   Enzyme_GPR_1729_complex -> Triodthysuf c [extracellular space] + Enzyme_GPR_1729
   Genes: Empty_grRule_926

1506. Fatty acid transport_k1
   Tetradecanoate (n-C14:0) [extracellular space] + Enzyme_GPR_1731 -> Enzyme_GPR_1731_complex
   Genes: Empty_grRule_928

1507. Fatty acid transport_k1
   Enzyme_GPR_1731_complex -> Tetradecanoate (n-C14:0) [extracellular space] + Enzyme_GPR_1731
   Genes: Empty_grRule_928

1508. Fatty acid transport_k2
   Enzyme_GPR_1731_complex -> Tetradecanoate (n-C14:0) [cytosol] + Enzyme_GPR_1731
   Genes: Empty_grRule_928

1509. Thromboxane A2 transport
   Txa2 c [extracellular space] + Enzyme_GPR_1732 -> Enzyme_GPR_1732_complex
   Genes: Empty_grRule_929

1510. TXA2te_k1
   Enzyme_GPR_1732_complex -> Txa2 c [extracellular space] + Enzyme_GPR_1732
   Genes: Empty_grRule_929

1511. TXA2te_k2
   Txa2 c [cytosol] + Enzyme_GPR_1732 -> Enzyme_GPR_1732_complex
   Genes: Empty_grRule_929

1512. Thromboxane A2 transport
   Enzyme_GPR_1732_complex -> Txa2 c [cytosol] + Enzyme_GPR_1732
   Genes: Empty_grRule_929

1513. Tyramine O-sulfate transport (diffusion)
   Tymsf c [cytosol] + Enzyme_GPR_1735 -> Enzyme_GPR_1735_complex
   Genes: Empty_grRule_931

1514. TYMSFt_k1
   Enzyme_GPR_1735_complex -> Tymsf c [cytosol] + Enzyme_GPR_1735
   Genes: Empty_grRule_931

1515. Tyramine O-sulfate transport (diffusion)
   Enzyme_GPR_1735_complex -> Tymsf c [extracellular space] + Enzyme_GPR_1735
   Genes: Empty_grRule_931

1516. Urate export from cytosol
   Urate [cytosol] + Enzyme_GPR_1741 -> Enzyme_GPR_1741_complex
   Genes: Empty_grRule_937

1517. URATEt_k1
   Enzyme_GPR_1741_complex -> Urate [cytosol] + Enzyme_GPR_1741
   Genes: Empty_grRule_937

1518. Urate export from cytosol
   Enzyme_GPR_1741_complex -> Urate [extracellular space] + Enzyme_GPR_1741
   Genes: Empty_grRule_937

1519. Fatty acid transport via diffusion
   Vacc c [extracellular space] + Enzyme_GPR_1747 -> Enzyme_GPR_1747_complex
   Genes: Empty_grRule_942

1520. VACCt_k1
   Enzyme_GPR_1747_complex -> Vacc c [extracellular space] + Enzyme_GPR_1747
   Genes: Empty_grRule_942

1521. VACCt_k2
   Vacc c [cytosol] + Enzyme_GPR_1747 -> Enzyme_GPR_1747_complex
   Genes: Empty_grRule_942

1522. Fatty acid transport via diffusion
   Enzyme_GPR_1747_complex -> Vacc c [cytosol] + Enzyme_GPR_1747
   Genes: Empty_grRule_942

1523. Vitamin D3 release
   Vitd3 c [cytosol] + Enzyme_GPR_1750 -> Enzyme_GPR_1750_complex
   Genes: Empty_grRule_945

1524. VITD3t_k1
   Enzyme_GPR_1750_complex -> Vitd3 c [cytosol] + Enzyme_GPR_1750
   Genes: Empty_grRule_945

1525. Vitamin D3 release
   Enzyme_GPR_1750_complex -> Vitd3 c [extracellular space] + Enzyme_GPR_1750
   Genes: Empty_grRule_945

1526. Vitamin D3 uptake
   Vitd3 c [extracellular space] + Enzyme_GPR_1751 -> Enzyme_GPR_1751_complex
   Genes: Empty_grRule_946

1527. VITD3t2_k1
   Enzyme_GPR_1751_complex -> Vitd3 c [extracellular space] + Enzyme_GPR_1751
   Genes: Empty_grRule_946

1528. Vitamin D3 uptake
   Enzyme_GPR_1751_complex -> Vitd3 c [cytosol] + Enzyme_GPR_1751
   Genes: Empty_grRule_946

1529. Xenobiotic transport
   Whttdca c [extracellular space] + Enzyme_GPR_1754 -> Enzyme_GPR_1754_complex
   Genes: Empty_grRule_949

1530. WHTTDCAte_k1
   Enzyme_GPR_1754_complex -> Whttdca c [extracellular space] + Enzyme_GPR_1754
   Genes: Empty_grRule_949

1531. WHTTDCAte_k2
   Whttdca c [cytosol] + Enzyme_GPR_1754 -> Enzyme_GPR_1754_complex
   Genes: Empty_grRule_949

1532. Xenobiotic transport
   Enzyme_GPR_1754_complex -> Whttdca c [cytosol] + Enzyme_GPR_1754
   Genes: Empty_grRule_949

1533. Cholesterol ester transporter
   Xolest hs c [extracellular space] + Enzyme_GPR_1761 -> Enzyme_GPR_1761_complex
   Genes: Empty_grRule_955

1534. XOLESTte_k1
   Enzyme_GPR_1761_complex -> Xolest hs c [extracellular space] + Enzyme_GPR_1761
   Genes: Empty_grRule_955

1535. XOLESTte_k2
   Xolest hs c [cytosol] + Enzyme_GPR_1761 -> Enzyme_GPR_1761_complex
   Genes: Empty_grRule_955

1536. Cholesterol ester transporter
   Enzyme_GPR_1761_complex -> Xolest hs c [cytosol] + Enzyme_GPR_1761
   Genes: Empty_grRule_955

1537. 24 trihydroxy cholesterol transport
   Xoltri24 c [cytosol] + Enzyme_GPR_1763 -> Enzyme_GPR_1763_complex
   Genes: Empty_grRule_957

1538. XOLTRI24te_k1
   Enzyme_GPR_1763_complex -> Xoltri24 c [cytosol] + Enzyme_GPR_1763
   Genes: Empty_grRule_957

1539. XOLTRI24te_k2
   Xoltri24 c [extracellular space] + Enzyme_GPR_1763 -> Enzyme_GPR_1763_complex
   Genes: Empty_grRule_957

1540. 24 trihydroxy cholesterol transport
   Enzyme_GPR_1763_complex -> Xoltri24 c [extracellular space] + Enzyme_GPR_1763
   Genes: Empty_grRule_957

1541. 25 trihydroxy cholesterol transport
   Xoltri25 c [cytosol] + Enzyme_GPR_1765 -> Enzyme_GPR_1765_complex
   Genes: Empty_grRule_959

1542. XOLTRI25te_k1
   Enzyme_GPR_1765_complex -> Xoltri25 c [cytosol] + Enzyme_GPR_1765
   Genes: Empty_grRule_959

1543. XOLTRI25te_k2
   Xoltri25 c [extracellular space] + Enzyme_GPR_1765 -> Enzyme_GPR_1765_complex
   Genes: Empty_grRule_959

1544. 25 trihydroxy cholesterol transport
   Enzyme_GPR_1765_complex -> Xoltri25 c [extracellular space] + Enzyme_GPR_1765
   Genes: Empty_grRule_959

1545. 27 trihydroxy cholesterol transport
   Xoltri27 c [cytosol] + Enzyme_GPR_1768 -> Enzyme_GPR_1768_complex
   Genes: Empty_grRule_961

1546. XOLTRI27te_k1
   Enzyme_GPR_1768_complex -> Xoltri27 c [cytosol] + Enzyme_GPR_1768
   Genes: Empty_grRule_961

1547. XOLTRI27te_k2
   Xoltri27 c [extracellular space] + Enzyme_GPR_1768 -> Enzyme_GPR_1768_complex
   Genes: Empty_grRule_961

1548. 27 trihydroxy cholesterol transport
   Enzyme_GPR_1768_complex -> Xoltri27 c [extracellular space] + Enzyme_GPR_1768
   Genes: Empty_grRule_961

1549. Xylitol transport via passive diffusion_k1
   Xylitol C5H12O5 [extracellular space] + Enzyme_GPR_1771 -> Enzyme_GPR_1771_complex
   Genes: Empty_grRule_964

1550. Xylitol transport via passive diffusion_k1
   Enzyme_GPR_1771_complex -> Xylitol C5H12O5 [extracellular space] + Enzyme_GPR_1771
   Genes: Empty_grRule_964

1551. Xylitol transport via passive diffusion_k2
   Xylitol C5H12O5 [cytosol] + Enzyme_GPR_1771 -> Enzyme_GPR_1771_complex
   Genes: Empty_grRule_964

1552. Xylitol transport via passive diffusion_k2
   Enzyme_GPR_1771_complex -> Xylitol C5H12O5 [cytosol] + Enzyme_GPR_1771
   Genes: Empty_grRule_964

1553. Gamma-Tocopherol (Vit. E) transport
   Yvite c [extracellular space] + Enzyme_GPR_1772 -> Enzyme_GPR_1772_complex
   Genes: Empty_grRule_965

1554. YVITEt_k1
   Enzyme_GPR_1772_complex -> Yvite c [extracellular space] + Enzyme_GPR_1772
   Genes: Empty_grRule_965

1555. Gamma-Tocopherol (Vit. E) transport
   Enzyme_GPR_1772_complex -> Yvite c [cytosol] + Enzyme_GPR_1772
   Genes: Empty_grRule_965